Fructose and mannose metabolism in Serratia fonticola
Subsystem of KBase model GCF_001514455.1, a genome-scale metabolic model of Serratia fonticola. It holds 4 reactions and 5 genes.
The model file names no subsystems; reactions are grouped by the subsystem or pathway that their identifiers have in BiGG, VMH, KEGG or MetaCyc, so a group may be only a fragment of its pathway.

reaction | equation | compartment | EC | gene rule | PMID
rxn01492_c0: ATP:D-fructose-1-phosphate 6-phosphotransferase | ATP + D-fructose-1-phosphate <-> ADP + H+ + D-fructose-1,6-bisphosphate | cytosol | 2.7.1.56 | AV650_RS20645 | -
rxn03886_c0: D-sorbitol-6-phosphate:NAD 2-oxidoreductase | NAD + Sorbitol 6-phosphate <-> NADH + H+ + D-fructose-6-phosphate | cytosol | 1.1.1.140 | AV650_RS23235 | -
rxn01870_c0: D-Fructose 1-phosphate D-glyceraldehyde-3-phosphate-lyase | D-fructose-1-phosphate <-> Glycerone-phosphate + D-Glyceraldehyde | cytosol | 4.1.2.13 | AV650_RS24175 and AV650_RS25160 | -
rxn00634_c0: D-Glucitol:NAD+ 2-oxidoreductase | NAD + Sorbitol <-> NADH + H+ + D-Fructose | cytosol | 1.1.1.124, 1.1.1.138, 1.1.1.14 | AV650_RS22820 | -